Secondary transporters in an organism or community that the file does not name
Subsystem of SRR9221957.asm1 (Gibbons-Lab/2021_microbiome_course_data), a genome-scale metabolic model of an organism or community that the file does not name. It holds 12 reactions and 14 genes.
The model file names no subsystems; reactions are grouped by the subsystem or pathway that their identifiers have in BiGG, VMH, KEGG or MetaCyc, so a group may be only a fragment of its pathway.

1. ABG4t2
   4-aminobenzoate-glutamate [extracellular space] + H+ [extracellular space] → 4-aminobenzoate-glutamate [cytosol] + H+ [cytosol]
   Genes: k79_116_14 or k79_24_65

2. CAt6
   Calcium [cytosol] + Sodium [extracellular space] ⇌ Calcium [extracellular space] + Sodium [cytosol]
   Genes: k79_134_16

3. CELBt2
   Cellobiose [extracellular space] + H+ [extracellular space] → Cellobiose [cytosol] + H+ [cytosol]
   Genes: k79_56_41

4. 2-dehydro-3-deoxy-D-gluconate transport via proton symport, reversible
   2-Dehydro-3-deoxy-D-gluconate [extracellular space] + H+ [extracellular space] → 2-Dehydro-3-deoxy-D-gluconate [cytosol] + H+ [cytosol]
   Genes: k79_132_14

5. GALt2_3
   Beta D-Galactose [extracellular space] + H+ [extracellular space] → Beta D-Galactose [cytosol] + H+ [cytosol]
   Genes: k79_56_41

6. GLCAt2
   Alpha D-glucose [extracellular space] + H+ [extracellular space] → Alpha D-glucose [cytosol] + H+ [cytosol]
   Genes: k79_56_41

7. MALt3r
   H+ [extracellular space] + L-Malate [cytosol] → H+ [cytosol] + L-Malate [extracellular space]
   Genes: k79_128_2 or k79_162_20

8. NAt6
   H+ [extracellular space] + Sodium [extracellular space] → H+ [cytosol] + Sodium [cytosol]
   Genes: k79_122_28 or k79_24_28

9. D sorbitol transport in via proton symport
   H+ [extracellular space] + D-Sorbitol [extracellular space] → H+ [cytosol] + D-Sorbitol [cytosol]
   Genes: k79_56_41 or k79_79_42

10. XANt3
   Uracil [extracellular space] + Xanthine [extracellular space] → Uracil [cytosol] + Xanthine [cytosol]
   Genes: k79_134_11

11. Major Facilitator(MFS) TCDB:2.A.18.6.3
   L-Aspartate [extracellular space] + Sodium [extracellular space] → L-Aspartate [cytosol] + Sodium [cytosol]
   Genes: k79_112_33 or k79_122_37

12. Major Facilitator(MFS) TCDB:2.A.1.14.6
   Sodium [extracellular space] + Phosphate [extracellular space] → Sodium [cytosol] + Phosphate [cytosol]
   Genes: k79_21_30